hydrogen sulfide biosynthesis II (mammalian) in an organism or community that the file does not name
Subsystem of filtered-Reactions.tbl (DriesClose/Validation-PaRMMoSaHN), a genome-scale metabolic model of an organism or community that the file does not name. It holds 8 reactions and 5 genes.

reaction | equation | compartment | EC | gene rule | PMID
rxn00949_c0: L-homocysteine hydrogen-sulfide-lyase (deaminating; 2-oxobutanoate-forming) | H2O + Homocysteine => H+ + NH3 + 2-Oxobutyrate + H2S | cytosol | 4.4.1.2 | MAHDIM_00730 or MAHDIM_04655 or MAHDIM_11165 | -
rxn05909_c0: L-serine hydro-lyase (adding hydrogen sulfide, L-cysteine-forming) | H+ + L-Serine + H2S <=> H2O + L-Cysteine | cytosol | 4.2.1.22, 4.2.1.21 | MAHDIM_02975 or MAHDIM_04660 | -
rxn00566_c0: L-Cysteine hydrogen-sulfide-lyase (deaminating; pyruvate-forming) | H2O + L-Cysteine => H+ + Pyruvate + NH3 + H2S | cytosol | 4.4.1.1, 4.2.1.15 | MAHDIM_00730 or MAHDIM_04655 or MAHDIM_11165 | -
rxn14246_c0: L-homocysteine hydrogen-sulfide-lyase | Homocysteine <=> H+ + H2S + 2-Aminobut-2-enoate | cytosol | 4.4.1.2 | MAHDIM_00730 or MAHDIM_04655 or MAHDIM_11165 | -
rxn14167_c0: 2-Aminobut-2-enoate aminohydrolase (spontaneous) | H2O + 2-Aminobut-2-enoate => NH3 + 2-Oxobutyrate | cytosol | 4.4.1.1, 4.2.1.15 | MAHDIM_00730 or MAHDIM_04655 or MAHDIM_11165 | -
rxn00953_c0: L-Serine hydro-lyase (adding homocysteine) | L-Serine + Homocysteine <=> H2O + Cystathionine | cytosol | 4.2.1.22, 4.2.1.21 | MAHDIM_02975 or MAHDIM_04660 | -
rxn03380_c0: L-Serine hydro-lyase (adding homocysteine) | L-Serine + Selenohomocysteine <=> H2O + Selenocystathionine | cytosol | 4.2.1.22, 4.2.1.21 | MAHDIM_02975 or MAHDIM_04660 | -
rxn15167_c0: L-serine hydro-lyase (adding homocysteine; L-cystathionine-forming) | L-Serine + Homocysteine <=> H2O + (2R)-2-azaniumyl-4-{[(2R)-2-azaniumyl-2-carboxylatoethyl]sulfanyl}butanoate | cytosol | 4.2.1.22, 4.2.1.21 | MAHDIM_02975 or MAHDIM_04660 | -

Genes: MAHDIM_00730, MAHDIM_04655, MAHDIM_11165, MAHDIM_02975, MAHDIM_04660